Cardiolipin Biosynthesis CL(14:1(11Z)/18:1(11Z)/18:1(9Z)/20:1(13Z)) (PW010285)

Organism: Saccharomyces cerevisiae S288C
Source: YMDB

Reactions of these enzymes among the pathway's metabolites
1. PA(14:1(11Z)/18:1(11Z)) + Hydrogen Ion + Cytidine triphosphate => Pyrophosphate + CDP-DG(14:1(11Z)/18:1(11Z)); enzyme: Phosphatidate cytidylyltransferase (CDS1), Phosphatidate cytidylyltransferase, mitochondrial (TAM41)
2. CDP-DG(14:1(11Z)/18:1(11Z)) + Glycerol 3-phosphate => PGP(14:1(11Z)/18:1(11Z)) + Hydrogen Ion + Cytidine monophosphate; enzyme: CDP-diacylglycerol--glycerol-3-phosphate 3-phosphatidyltransferase (PGS1)
3. PGP(14:1(11Z)/18:1(11Z)) + Water => Phosphate + PG(14:1(11Z)/18:1(11Z)); enzyme: Phosphatidylglycerophosphatase GEP4, mitochondrial (GEP4)
4. PG(14:1(11Z)/18:1(11Z)) + CDP-DG(18:1(9Z)/20:1(13Z)) => Cytidine monophosphate + Hydrogen Ion + CL(14:1(11Z)/18:1(11Z)/18:1(9Z)/20:1(13Z)); enzyme: Cardiolipin synthase (CRD1)
5. CL(14:1(11Z)/18:1(11Z)/18:1(9Z)/20:1(13Z)) => 1-MLCL(0:0/16:0/16:0/16:0); enzyme: Cld1p (N1P9W4)
6. 2-MLCL(16:0/16:0/16:0/0:0) => CL(14:1(11Z)/18:1(11Z)/18:1(9Z)/20:1(13Z)); enzyme: Taz1p (N1NWI7)

Proteins
Probable 1-acyl-sn-glycerol-3-phosphate acyltransferase (SLC1, YDL052C, P33333); Glycerol-3-phosphate O-acyltransferase 1 (GPT1, YBL011W, P32784); Glycerol-3-phosphate O-acyltransferase 2 (GPT2, YKR067W, P36148); Lysophospholipid acyltransferase (ALE1, YOR175C, Q08548); CDP-diacylglycerol--glycerol-3-phosphate 3-phosphatidyltransferase (PGS1, YCL004W, P25578); Phosphatidate cytidylyltransferase (CDS1, YBR029C, P38221); Cardiolipin synthase (CRD1, YDL142C, Q07560); Lipase 5 (TGL5, YOR081C, Q12043); Lipase 4 (TGL4, YKR089C, P36165); Phosphatidylglycerophosphatase GEP4, mitochondrial (GEP4, YHR100C, P38812); Taz1p (N1NWI7); Cld1p (N1P9W4); Mitochondrial distribution and morphology protein 35 (MDM35, YKL053C-A, O60200); Mitochondrial distribution and morphology protein 10 (MDM10, YAL010C, P18409); Maintenance of mitochondrial morphology protein 1 (MMM1, YLL006W, P41800); Mitochondrial distribution and morphology protein 34 (MDM34, YGL219C, P53083); Phosphatidate cytidylyltransferase, mitochondrial (TAM41, YGR046W, P53230); Protein UPS1, mitochondrial (UPS1, YLR193C, Q05776); Lysophosphatidic acid:oleoyl-CoA acyltransferase 1 (LOA1, YPR139C, Q06508); Mitochondrial distribution and morphology protein 12 (MDM12, YOL009C, Q92328)

Metabolites
Coenzyme A; Glycerol 3-phosphate; Pyrophosphate; LPA(16:0/0:0); Cytidine triphosphate; Palmityl-CoA; Dihydroxyacetone phosphate; Cytidine monophosphate; NADPH; NADP; hexadec-2-enoyl-CoA; palmitoyl-CoA; hydron; water; phosphate; PA(16:0/16:1(9Z)); CL(14:1(11Z)/18:1(11Z)/18:1(9Z)/20:1(13Z)); 1-MLCL(0:0/16:0/16:0/16:0); 2-MLCL(16:0/16:0/16:0/0:0); CDP-DG(14:1(11Z)/18:1(11Z)); CDP-DG(18:1(9Z)/20:1(13Z)); PA(14:1(11Z)/18:1(11Z)); PGP(14:1(11Z)/18:1(11Z)); PG(14:1(11Z)/18:1(11Z)); Glycerone phosphate